Reactions with no subsystem in Hoylesella buccalis ATCC 35310
Subsystem of 679190.3 (emmamglass/bacterialvaginosis_interactions), a genome-scale metabolic model of Hoylesella buccalis ATCC 35310. It holds 123 reactions and 99 genes.
Gene identifiers with a prefix, such as rst:ATY39_07855, appear to be sequence matches in KEGG and can belong to other species.

1. N-Acetylmuramoyl-Ala amidohydrolase, EC 3.5.1.28
   N-Acetylmuramoyl-Ala + H2O <=> N-Acetyl-D-muramoate + L-Alanine  (cytosol)
   Genes: rst:ATY39_07855 or btn:BTF1_32901 or asb:RATSFB_0177 or ocb:CV093_18635 or jeh:EJN90_06415 or asm:MOUSESFB_0218 or pep:AQ505_07115 or ssr:SALIVB_1124 or pdt:Prede_2714 or lpar:FAM21731_01288

2. aminopeptidase (ala-leu)
   L-ala-L-leu + H2O <=> L-Alanine + L-Leucine  (cytosol)

3. Protein biosynthesis
   0.5 L-Alanine + 0.25 L-Arginine + 0.5 L-Asparagine + 0.5 L-Aspartate + 0.05 L-Cysteine + 0.25 L-Glutamine + 0.5 L-Glutamate + 0.5 Glycine + 0.05 L-Histidine + 0.5 L-Isoleucine + 0.5 L-Leucine + 0.5 L-Lysine + 0.25 L-Methionine + 0.5 L-Phenylalanine + 0.25 L-Proline + 0.5 L-Serine + 0.5 L-Threonine + 0.05 L-Tryptophan + 0.25 L-Tyrosine + 0.5 L-Valine + H2O + 20 ATP => Protein biosynthesis + 20 ADP + 20 Phosphate  (cytosol)

4. Biomass Reaction
   0.4 Protein biosynthesis + 0.15 RNA transcription + 0.05 DNA replication + 0.05 Lipid + 0.2 Cell Wall polymer + 0.2 Cofactor Pool + 20 H2O + 20 ATP => Biomass + 20 ADP + 20 Phosphate  (cytosol)

5. aminopeptidase (met-ala)
   L-met-L-ala + H2O <=> L-Alanine + L-Methionine  (cytosol)

6. aminopeptidase (ala-his)
   L-ala-L-his + H2O <=> L-Alanine + L-Histidine  (cytosol)

7. Protein N6 Octanoyl Lysine Sulfur Sulfurtransferase
   2 S + S-Adenosyl-L-methionine + Protein N6-(octanoyl)lysine <=> Protein N6-(lipoyl)lysine + L-Methionine + H+ + 5'-Deoxyadenosine  (cytosol)
   Genes: peo:AS203_11490

8. Alpha-Amylase, Amy3, Putative / 1,4-Alpha-D-Glucan Glucanohydrolase, Putative, EC 3.2.1.1
   Starch <=> Dextrin  (cytosol)
   Genes: pdn:HMPREF9137_0727 or gct:GC56T3_2854 or ctak:4412677_01146 or fat:DVK85_07720 or peo:AS203_02235 or peo:AS203_00960

9. 1.3.1.10-RXN, EC 1.3.1.104, 1.3.1.39
   Acyl-[acyl-carrier protein] + NADP <=> trans-2,3-Dehydroacyl-[acyl-carrier protein] + NADPH + H+  (cytosol)
   Genes: pdn:HMPREF9137_0362

10. 2-oxoglutarate synthase, EC 1.2.7.3
   CO2 + Succinyl-CoA + Reducedferredoxin + H+ <=> 2-Oxoglutarate + Oxidizedferredoxin + CoA  (cytosol)
   Genes: pdn:HMPREF9137_1429 or pje:CRM71_05365 or peo:AS203_00305 or pfus:ADJ77_06720 or pfus:ADJ77_03655 or pfus:ADJ77_03665

11. (FeFe)-hydrogenase, EC 1.12.7.2, 1.12.99.-
   2 H+ + 2 Reducedferredoxin <=> H2 + 2 Oxidizedferredoxin  (cytosol)
   Genes: vai:BU251_04515 or atm:ANT_22050

12. rxn41598_c, EC 1.18.6.2
   12 Reduced-ferredoxins + 40 H2O + 40 ATP + N2 <=> 12 Oxidized-ferredoxins + 40 ADP + 40 Phosphate + 2 NH3 + 26 H+ + 3 H2  (cytosol)

13. nitrogenase
   8 ferredoxin (reduced) 2[4Fe-4S] + 32 H2O + 32 ATP + N2 <=> 8 ferredoxin (oxidized) 2[4Fe-4S] + 32 ADP + 32 Phosphate + 2 NH3 + 22 H+ + H2  (cytosol)

14. indolepyruvate ferredoxin oxidoreductase (phenylpyvurate)
   CoA + Phenylpyruvate + 2 ferredoxin (oxidized) 2[4Fe-4S] <=> CO2 + H+ + Phenylacetyl-CoA + 2 ferredoxin (reduced) 2[4Fe-4S]  (cytosol)

15. ATP:adenylylsulfate 3'-phosphotransferase, EC 2.7.1.25
   ATP + Adenylylselenate <=> 3'-Phosphoadenylylselenate + ADP + H+  (cytosol)
   Genes: rpb:RPB_1042 or aar:Acear_1950 or rpc:RPC_4017 or gur:Gura_3828 or bbt:BBta_6984 or rpe:RPE_1761

16. Atp:L-Selenomethione S-Adenosyltransferase, EC 2.5.1.6
   Selenomethionine + H2O + ATP <=> Se-Adenosylselenomethionine + Phosphate + PPi + H+  (cytosol)
   Genes: peo:AS203_12145

17. Melibiose Galactohydrolase (Glc-A)
   H2O + Melibiose <=> Galactose + ALPHA-D-GLUCOSE  (cytosol)
   Genes: mrub:DEO27_002540

18. B-Galactosidase, EC 3.2.1.108, 3.2.1.23
   Galactose + D-Glucose => LACT + H2O  (cytosol)
   Genes: lrs:PX52LOC_03356 or peo:AS203_11260 or alus:STSP2_02529 or tth:TT_P0220 or peo:AS203_11800

19. 4-O-beta-D-mannopyranosyl-D-glucopyranose:phosphate alpha-D-mannosyltransferase, EC 2.4.1.281
   D-Mannose1-phosphate + ALPHA-D-GLUCOSE => (Glc)1 (Man)1 + Phosphate  (cytosol)
   Genes: arac:E0W69_014615

20. Pled, EC 2.7.7.65
   2 GTP <=> cdiGMP + 2 PPi + 2 H+  (cytosol)
   Genes: gsb:GSUB_10625 or chit:FW415_16785 or tjr:TherJR_1765 or pht:BLM14_10260 or pek:FFJ24_001360

21. Phosphodiesterase (Misleading), EC 3.1.4.52
   H2O + cdiGMP <=> 5'-Phosphoguanylyl(3'->5')guanosine + H+  (cytosol)
   Genes: vcl:VCLMA_A1440

22. dTDPglucose 4-epimerase, EC 5.1.3.2
   dTDPglucose <=> dTDP-galactose  (cytosol)
   Genes: pmz:HMPREF0659_A5896 or bvs:BARVI_07710 or pit:PIN17_A1184

23. [enzyme]-S-sulfanylcysteine:tRNA-uridine sulfurtransferase(ATP-hydrolysing), EC 2.8.1.4
   tRNA uridine + C15812 + ATP <=> tRNA containing s2U + C15811 + PPi + AMP  (cytosol)
   Genes: bun:Bun01g_20160

24. Fructokinase, EC 2.7.1.1, 2.7.1.4
   ATP + D-Fructose <=> D-fructose-6-phosphate + ADP + H+  (cytosol)
   Genes: pdt:Prede_1504 or pdt:Prede_0044

25. rxn07391
   beta-Carotene => Isorenieratene + 8 H+  (cytosol)
   Genes: plt:Plut_0435

26. 4-(phosphonooxy)threonine:NAD oxidoreductase, EC 1.1.1.262
   NAD + 4-(Phosphonooxy)-threonine => NADH + CO2 + 3-Amino-2-oxopropyl phosphate  (cytosol)
   Genes: rhj:HZY79_12550 or pdt:Prede_0874

27. R05617_c
   14 Farnesylfarnesylgeraniol + 37 1-4-Dihydroxy-2-naphthoate <=> 27 CO2 + 14 PPi + 135 H+ + 47 2dmmq7  (cytosol)
   Genes: peo:AS203_09335

28. NADH:(quinone-acceptor) oxidoreductase, EC 1.6.5.2
   Vitamin K + NADH + H+ <=> Reduced Vitamin K + NAD  (cytosol)
   Genes: dml:Dmul_08400

29. Nicotinate Nucleotide Pyrophosphate Phosphoribosyltransferase Carboxylating
   H+ + 5 PRPP + 3 Quinolinate => 13 CO + 6 PPi + 3 Nicotinate ribonucleotide  (cytosol)
   Genes: pit:PIN17_A1852

30. Aconitate Hydratase, Glyoxysome, EC 4.2.1.3
   Citrate <=> Isocitrate  (cytosol)
   Genes: hyf:DTO96_101282

31. 2-dehydro-L-idonate:NADP+ 5-oxidoreductase, EC 1.1.1.274
   2-Dehydro-D-galactonate + NADP <=> 2,5-diketo-D-gluconate + NADPH + H+  (cytosol)
   Genes: pser:ABRG53_0146

32. ATP:N-acetyl-D-hexosamine 1-phosphotransferase, EC 2.7.1.162
   N-Acetyl-D-hexosamine + ATP <=> 2-acetamido-2-deoxy-1-O-phosphonato-alpha-D-glucopyranose + ADP + H+  (cytosol)
   Genes: bln:Blon_2173

33. ATP:N-acetyl-D-glucosamine 1-phosphotransferase, EC 2.7.1.162
   ATP + N-Acetyl-beta-D-glucosamine <=> ADP + H+ + 2-acetamido-2-deoxy-1-O-phosphonato-alpha-D-glucopyranose  (cytosol)
   Genes: neo:CYG48_15155 or peo:AS203_04965

34. tRNA-guanine:queuine tRNA-ribosyltransferase, EC 2.4.2.29
   Base Q + tRNA guanine <=> tRNA queuine + Guanine  (cytosol)
   Genes: psf:PSE_3210 or poc:NCTC13071_01870

35. CTP:tRNA cytidylyltransferase, EC 2.7.7.72
   tRNA with a 3' cytidine + CTP <=> tRNA with a 3' CC + PPi + H+  (cytosol)
   Genes: gfo:GFO_2283 or jpo:G7058_11125

36. ATP:tRNA adenylyltransferase, EC 2.7.7.72
   tRNA with a 3' CC + ATP <=> tRNA with a 3' CCA end + PPi + H+  (cytosol)
   Genes: gfo:GFO_2283 or jpo:G7058_11125

37. 4-amino-4-deoxy-alpha-L-arabinopyranosyl ditrans,octacis-undecaprenyl phosphate:KDO2-lipid A 4-amino-4-deoxy-alpha-L-arabinopyranosyltransferase, EC 2.4.2.43
   kdo2-lipid a + Undecaprenyl phosphate alpha-L-Ara4N <=> alpha-Kdo-(2->4)-alpha-Kdo-(2->6)-[4-P-L-Ara4N]-lipid A + (2Z,6Z,10Z,14Z,18Z,22Z,26Z,30Z,34E,38E)-3,7,11,15,19,23,27,31,35,39,43-undecamethyltetratetraconta-2,6,10,14,18,22,26,30,34,38,42-undecaen-1-yl phosphate  (cytosol)
   Genes: alm:AO498_13515 or dsa:Desal_2867

38. Undecaprenyl Phosphate-Alpha-L-Ara4N Transferase, EC 2.4.2.43
   Lipid IV(A) + Undecaprenyl phosphate alpha-L-Ara4N <=> Lipid IIA + (2Z,6Z,10Z,14Z,18Z,22Z,26Z,30Z,34E,38E)-3,7,11,15,19,23,27,31,35,39,43-undecamethyltetratetraconta-2,6,10,14,18,22,26,30,34,38,42-undecaen-1-yl phosphate  (cytosol)
   Genes: alm:AO498_13515 or dsa:Desal_2867

39. Undecaprenyl Phosphate-Alpha-L-Ara4N Transferase, EC 2.4.2.43
   kdo2-lipid iva + Undecaprenyl phosphate alpha-L-Ara4N <=> 4'-alpha-L-Ara4N-alpha-KDO-(2->4)-alpha-KDO-(2->6)-lipid IVA + (2Z,6Z,10Z,14Z,18Z,22Z,26Z,30Z,34E,38E)-3,7,11,15,19,23,27,31,35,39,43-undecamethyltetratetraconta-2,6,10,14,18,22,26,30,34,38,42-undecaen-1-yl phosphate  (cytosol)
   Genes: alm:AO498_13515 or dsa:Desal_2867

40. UDP-glucose:ditrans,octacis-undecaprenyl-phosphate glucose phosphotransferase, EC 2.7.8.31
   (2Z,6Z,10Z,14Z,18Z,22Z,26Z,30Z,34E,38E)-3,7,11,15,19,23,27,31,35,39,43-undecamethyltetratetraconta-2,6,10,14,18,22,26,30,34,38,42-undecaen-1-yl phosphate + UDP-glucose <=> alpha-D-Glucopyranosyl-diphospho-ditrans,octacis-undecaprenol + UMP  (cytosol)
   Genes: agv:OJF2_64560 or bic:LMTR13_09660

41. UDP-sugar hydrolase
   H2O + UDP-2,3-bis(3-hydroxytetradecanoyl)glucosamine <=> H+ + UMP + 2,3-Bis(3-hydroxytetradecanoyl)-beta-D-glucosaminyl 1-phosphate  (cytosol)

42. Lipid A disaccaride synthase, EC 2.4.1.182
   2,3-Bis(3-hydroxytetradecanoyl)-beta-D-glucosaminyl 1-phosphate + UDP-2,3-bis(3-hydroxytetradecanoyl)glucosamine <=> UDP + H+ + Lipid A disaccharide  (cytosol)

43. Udp-N-Acetyl-D-Galactosamine:D-Glucuronyl-N-Acetyl-1,3-Beta-D-Galactosaminylproteoglycan Beta-1,4-N-Acetylgalactosaminyltransferase, EC 2.4.1.175
   D-Glucuronyl-N-acetyl-1,3-beta-D-galactosaminylproteoglycan + UDP-N-acetyl-D-galactosamine <=> N-Acetyl-beta-D-galactosaminyl-1,4-beta-D-glucuronyl-N-acetyl-1,3- beta-D-galactosaminylproteoglycan + UDP  (cytosol)
   Genes: this:HZT40_01845 or cph:Cpha266_2341

44. Monocarboxylic acid amide amidohydrolase, EC 3.5.1.4
   Monocarboxylic acid amide + H2O <=> Carboxylic acid + NH3  (cytosol)
   Genes: lagg:B0E33_10030

45. Udp Glucose Nad 6 Oxidoreductase
   H2O + NAD + UDP-glucose => NADH + 4 H+ + UDPglucuronate  (cytosol)
   Genes: pdt:Prede_1978

46. Alpha-D-Glucuronate:N-Acetyl-Beta-D-Galactosaminyl-(1->4)-Beta-D-Glucuronosyl-Proteoglycan 3-Beta-Glucuronosyltransferase, EC 2.4.1.226
   N-Acetyl-beta-D-galactosaminyl-(1->4)-beta-D- glucuronosylproteoglycan + UDPglucuronate <=> beta-D-Glucuronosyl-(1->3)-N-acetyl-beta-D-galactosaminyl-(1->4)- beta-D-glucuronosylproteoglycan + UDP  (cytosol)
   Genes: this:HZT40_01845 or cph:Cpha266_2341

47. Cytochrome C Oxidase, EC 1.7.2.1, 1.9.3.1
   O2 + 4 H+ + 4 Cytochrome c2+ <=> 2 H2O + 4 Cytochrome c3+  (cytosol)
   Genes: bxb:DR64_1849 or hhy:Halhy_4875

48. R05659
   2-Inosose => D-2,3-Diketo 4-deoxy-epi-inositol + H2O  (cytosol)
   Genes: ruk:A4V00_06875

49. Os03g0599800 protein, EC 5.4.99.30
   UDP-L-arabinofuranose <=> UDP-L-arabinose  (cytosol)
   Genes: bdo:EL88_03820

50. precorrin-6Y C5,15-methyltransferase (decarboxylating), EC 2.1.1.132
   Cobalt-precorrin 6B + 2 S-Adenosyl-L-methionine <=> Cobalt-precorrin 8 + CO2 + 2 S-Adenosyl-homocysteine + H+  (cytosol)
   Genes: mfe:Mefer_0878

51. Dihydrolipoamide Dehydrogenase, EC 1.8.1.4
   NAD + Dihydrolipoamide <=> NADH + H+ + Lipoamide  (cytosol)
   Genes: peo:AS203_07195

52. 3-Methyl-2-Oxobutanoate:Lipoamide Oxidoreductase(Decarboxylating And Acceptor-2-Methylpropanoylating), EC 1.2.4.4
   Lipoamide + H+ + 3-Methyl-2-oxobutanoate => S-(2-Methylpropionyl)-dihydrolipoamide + CO2  (cytosol)
   Genes: stq:Spith_2022

53. 2-oxoisovalerate dehydrogenase, putative / 3-methyl-2-oxobutanoate dehydrogenase, putative / branched-chain alpha-keto acid dehydrogenase E1 alpha subunit, putative, EC 1.2.4.4
   2-Oxo-3-methylvalerate + H+ + Lipoamide <=> S-(2-Methylbutanoyl)-dihydrolipoamide + CO2  (cytosol)
   Genes: stq:Spith_2022

54. Purine-Nucleoside:Phosphate Ribosyltransferase, EC 2.4.2.1
   Purine + Ribose 1-phosphate => Nebularine + Phosphate  (cytosol)
   Genes: peo:AS203_02085

55. tetrapeptide L,D-carboxypeptidase
   L-alanine-D-glutamate-meso-2,6-diaminoheptanedioate-D-alanine + H2O <=> L-alanine-D-glutamate-meso-2,6-diaminoheptanedioate + D-Alanine  (cytosol)

56. UDP-N-acetylmuramate:L-alanyl-gamma-D-glutamyl-meso-diaminopimelate ligase
   ATP + UDP-MurNAc + L-alanine-D-glutamate-meso-2,6-diaminoheptanedioate <=> ADP + Phosphate + H+ + UDP-N-acetylmuramoyl-L-alanyl-D-gamma-glutamyl-meso-2-6-diaminopimelate  (cytosol)

57. Phospholipase A1 (phosphatidylglycerol, n-C18:0) (periplasm), EC 3.1.1.32
   Phosphatidylglycerol dioctadecanoyl + H2O <=> ocdca + 2-Acyl-sn-glycero-3-phosphoglycerol octadecanoyl + H+  (cytosol)

58. Lysophospholipase L2 (2-acylglycerophosphoglycerol, n-C18:0), EC 3.1.1.5
   H2O + 2-Acyl-sn-glycero-3-phosphoglycerol octadecanoyl <=> Glycerophosphoglycerol + H+ + ocdca  (cytosol)

59. Teichoic acid biosynthesis
   N-Acetyl-beta-D-mannosaminyl-1,4-N-acetyl-D- glucosaminyldiphosphoundecaprenol + CDPglycerol => Teichoic acid + CMP  (cytosol)

60. Gram positive cell wall biosynthesis
   1.5 generic peptidoglycan (mass) + 0.05 Teichoic acid => Cell Wall polymer  (cytosol)

61. Aldehyde Dehydrogenase [Nad(P)+], EC 1.2.1.3, 1.2.1.5
   NADH + octanoate => alpha-Tolualdehyde + H2O + NAD + 6 H+  (cytosol)

62. rxn44631_c
   (2S,2'S)-3,3'-disulfanediylbis(2-ammoniopropanoate) + Red-Thioredoxin <=> 2 D-Cysteine + Ox-Thioredoxin  (cytosol)

63. rxn47261_c
   D-Cysteine <=> H+ + H2S + Dehydroalanine  (cytosol)

64. Hydrogen Sulfide Nadp Oxidoreductase
   H2S + 3 H2O + NADP <=> NADPH + 5 H+ + Sulfite  (cytosol)
   Genes: rpc:RPC_0660 or caa:Caka_0349

65. O3-Acetyl-L-serine acetate-lyase (adding hydrogen sulfide), EC 2.5.1.47, 2.5.1.49
   H2S2O3 + O-Acetyl-L-serine + trdrd <=> Acetate + H+ + Sulfite + L-Cysteine + trdox  (cytosol)
   Genes: pdt:Prede_2343 or pfla:Pflav_073950 or pdt:Prede_0975

66. Phenyl Acetate Acetylhydrolase, EC 3.1.1.2
   Acetate + H+ + Phenol <=> PACT + H2O  (cytosol)

67. NADPH:CoA-glutathione oxidoreductase, EC 1.8.1.10
   2 L-Cysteine + NADP <=> L-Cystine + NADPH + H+  (cytosol)

68. 2'-Deoxyribonucleoside Triphosphate:Oxydized-Thioredoxin 2'-Oxidoreductase, EC 1.17.4.2
   2'-Deoxyribonucleoside triphosphate + H2O + trdox <=> Ribonucleoside triphosphate + trdrd  (cytosol)
   Genes: cfm:BJL90_04050

69. Biotin synthase
   H2O + ATP + 2 NAD + H2S + Dethiobiotin => 2 NADH + PPi + AMP + 3 H+ + BIOT  (cytosol)

70. Cofactor Pool
   0.005 Pyridoxol + 0.005 Mn2+ + 0.005 Na+ + 0.005 Ca2+ + 0.005 K+ + 0.005 BIOT + 0.005 PAN + 0.005 Folate + 0.005 Nicotinamide + 0.005 ABEE + 0.005 Riboflavin + 0.005 Thiamin + 0.005 Co2+ + 0.005 Mg + 0.005 Fe2+ + 0.005 Cl- + 0.005 Acetyl-CoA + 0.0005 CoA + 0.0005 FAD + 0.005 NAD + 0.005 NADH + 0.005 NADP + 0.005 NADPH + 0.005 ATP + 0.005 ADP + 0.5 Phosphate + 0.005 PPi + 0.005 GTP + 0.005 GDP => Cofactor Pool  (cytosol)

71. rxn44864_c
   L-Tyrosine <=> Phenol + Dehydroalanine  (cytosol)

72. rxn48197_c, EC 1.14.14.20
   O2 + Phenol + FADH2 => H2O + FAD + Catechol  (cytosol)

73. fatty-acyl-ACP synthase (n-C18:2ACP), mitochondrial
   4 NADPH + 2 O2 + 4 H+ + Malonyl-acyl-carrierprotein- + Palmitoyl-ACP <=> Octadecynoyl-ACP + 5 H2O + 4 NADP + CO2 + ACP  (cytosol)

74. 1-hexadecanoyl-sn-glycerol 3-phosphate O-acyltransferase (n-C16:0), EC 2.3.1.51
   1-hexadecanoyl-sn-glycerol 3-phosphate + Palmitoyl-ACP + H+ <=> 1,2-dihexadecanoyl-sn-glycerol 3-phosphate + ACP  (cytosol)

75. Fatty acid biosynthesis (n-C18:2)
   14 NADPH + 13 H+ + Acetoacetyl-ACP + 7 Malonyl-acyl-carrierprotein- <=> 8 H2O + 14 NADP + 7 CO2 + 7 ACP + Octadecynoyl-ACP  (cytosol)

76. glycerol-3-phosphate acyltransferase (C14:0), EC 2.3.1.15
   Glycerol-3-phosphate + Myristoyl-ACP <=> 1-tetradecanoyl-sn-glycerol 3-phosphate + ACP  (cytosol)

77. 1-tetradecanoyl-sn-glycerol 3-phosphate O-acyltransferase (n-C14:0), EC 2.3.1.51
   1-tetradecanoyl-sn-glycerol 3-phosphate + H+ + Myristoyl-ACP <=> 1,2-ditetradecanoyl-sn-glycerol 3-phosphate + ACP  (cytosol)

78. diacylglycerol kinase (n-C14:0), EC 2.7.1.107
   ATP + 1,2-Diacyl-sn-glycerol ditetradecanoyl <=> 1,2-ditetradecanoyl-sn-glycerol 3-phosphate + ADP  (cytosol)

79. CDP-diacylglycerol synthetase (n-C14:0), EC 2.7.7.41
   CTP + 1,2-ditetradecanoyl-sn-glycerol 3-phosphate <=> PPi + H+ + CDP-1,2-ditetradecanoylglycerol  (cytosol)

80. Phosphatidylglycerol synthase (n-C14:0), EC 2.7.8.5
   CDP-1,2-ditetradecanoylglycerol + Glycerol-3-phosphate <=> CMP + Phosphatidylglycerophosphate ditetradecanoyl  (cytosol)

81. Lipid composition
   0.005 Phosphatidylglycerophosphate ditetradecanoyl + 0.005 Diglucosyl-1,2 dipalmitoylglycerol + 0.005 Diglucosyl-1,2 dimyristoylglycerol + 0.005 Monoglucosyl-1,2 dipalmitoylglycerol + 0.005 Monoglucosyl-1,2 dimyristoylglycerol + 0.005 Phosphatidylglycerophosphate dihexadecanoyl + 0.005 Phosphatidylglycerol dioctadecanoyl => Lipid  (cytosol)

82. diacylglycerol kinase (n-C16:0), EC 2.7.1.107
   1,2-Diacyl-sn-glycerol dihexadecanoyl + ATP <=> ADP + 1,2-dihexadecanoyl-sn-glycerol 3-phosphate  (cytosol)

83. CDP-diacylglycerol synthetase (n-C16:0), EC 2.7.7.41
   CTP + 1,2-dihexadecanoyl-sn-glycerol 3-phosphate <=> PPi + H+ + CDP-1,2-dihexadecanoylglycerol  (cytosol)

84. Phosphatidylglycerol synthase (n-C16:0), EC 2.7.8.5
   CDP-1,2-dihexadecanoylglycerol + Glycerol-3-phosphate <=> Phosphatidylglycerophosphate dihexadecanoyl + CMP  (cytosol)

85. Malonyl Coa 4 Coumaroyl Coa Malonyltransferase Cyclizing
   27 4-Coumaroyl-CoA + 38 H+ + 31 Malonyl-CoA <=> 21 Isosalipurpol + 58 CoA + 21 CO2  (cytosol)

86. Fatty acid oxidation (double bond on odd num. carbon), peroxisomal
   6 H2O + 6 NAD + 5 O2 + 6 CoA + Tetradecenoyl-CoA <=> 6 NADH + 7 Acetyl-CoA + 5 H2O2 + 7 H+  (cytosol)

87. B-Ketoacyl Synthetase (Octadecanoate)
   16 NADPH + Acetyl-CoA + 23 H+ + 8 Malonyl-CoA => 7 H2O + 16 NADP + 9 CoA + 8 CO2 + ocdca  (cytosol)

88. Fatty acid oxidation (hexadecanoate:ubiquinone)
   7 H2O + ATP + 7 NAD + 8 CoA + Palmitate + 7 Ubiquinone-8 <=> 7 NADH + PPi + AMP + 8 Acetyl-CoA + 8 H+ + 7 Ubiquinol-8  (cytosol)

89. Lumped Ornithine Synthesis, EC 1.2.1.38, 2.3.1.11, 2.6.1.11
   H2O + ATP + NADPH + Acetyl-CoA + 2 L-Glutamate => 2,5-Diaminopentanoate + NADP + ADP + Phosphate + CoA + 2-Oxoglutarate + Acetate  (cytosol)

90. ornithine carbamoyltransferase, EC 2.1.3.3
   Carbamoylphosphate + 2,5-Diaminopentanoate => Phosphate + H+ + Citrulline  (cytosol)

91. rxn40643_c, EC 1.14.14.47
   3 Reduced-flavodoxins + 4 O2 + 2 L-Arginine + 4 H+ <=> 2 Citrulline + 3 Oxidized-flavodoxins + 4 H2O + 2 NO  (cytosol)

92. b-ketoacyl synthetase (n-C16:1)
   13 NADPH + Acetyl-CoA + 19 H+ + 7 Malonyl-CoA <=> hexadecenoate + 6 H2O + 13 NADP + 8 CoA + 7 CO2  (cytosol)

93. Fatty acid oxidation (n-C16:1)
   7 H2O + ATP + 7 NAD + 8 CoA + 6 FAD + hexadecenoate <=> 7 NADH + PPi + AMP + 8 Acetyl-CoA + 8 H+ + 6 FADH2  (cytosol)

94. L-Serine hydro-lyase (adding homocysteine), EC 4.2.1.22
   L-Serine + Selenohomocysteine <=> H2O + Selenocystathionine  (cytosol)

95. nitrite Reductase (Ubiquinole-8, periplasm)
   3 Ubiquinol-8 + H+ + Nitrite => 2 H2O + NH3 + 3 Ubiquinone-8  (cytosol)

96. aminopeptidase (pro-gly), EC 3.4.11.2
   L-Prolinylglycine + H2O => Glycine + 2 H+ + L-Proline  (cytosol)

97. DNA replication
   dATP + 0.5 dCTP + TTP + 0.5 dGTP + 4 ATP + H2O => DNA replication + 4 ADP + 4 Phosphate + PPi  (cytosol)

98. (E)-Octaprenyl-Diphosphate:Isopentenyl-Diphosphate Octaprenyltranstransferase, EC 2.5.1.-, 2.5.1.84, 2.5.1.85
   Isopentenyldiphosphate + Farnesylfarnesylgeraniol => Solanesyl diphosphate + PPi + H+  (cytosol)

99. OPPSYN-RXN, EC 2.5.1.-
   Solanesyl diphosphate + Isopentenyldiphosphate => (2E,6E,10E,14E,18E,22E,26E,30E,34E)-3,7,11,15,19,23,27,31,35,39-decamethyltetraconta-2,6,10,14,18,22,26,30,34,38-decaen-1-yl diphosphate + PPi + H+  (cytosol)

100. undecaprenyl-diphosphate synthase
   Isopentenyldiphosphate + (2E,6E,10E,14E,18E,22E,26E,30E,34E)-3,7,11,15,19,23,27,31,35,39-decamethyltetraconta-2,6,10,14,18,22,26,30,34,38-decaen-1-yl diphosphate => PPi + H+ + Bactoprenyl diphosphate  (cytosol)

101. undecaprenyl-diphosphate synthase
   (E,E,E,E,E,E,E,Z,Z) Decaprenyl diphosphate + Isopentenyldiphosphate <=> PPi + H+ + Bactoprenyl diphosphate  (cytosol)

102. protoporphyrinogen oxidase (anaerobic), EC 1.3.3.4
   3 Fumarate + ProtoporphyrinogenIX <=> 3 Succinate + Protoporphyrin  (cytosol)

103. rxn11511, EC 3.5.-.-
   H2O + Fructoselysine 6-phosphate <=> L-Lysine + D-glucose-6-phosphate  (cytosol)

104. Sodium Pump, EC 3.6.3.9, 7.2.2.l
   H2O [extracellular] + ATP [cytosol] + 2 K+ [extracellular] + 3 Na+ [extracellular] <=> ADP [cytosol] + Phosphate [cytosol] + H+ [cytosol] + 2 K+ [cytosol] + 3 Na+ [cytosol]

105. RNA transcription
   0.5 CTP + 0.5 UTP + 2 ATP + 0.5 GTP + H2O => RNA transcription + 2 ADP + 2 Phosphate + PPi  (cytosol)

106. Peptidoglycan synthesis
   Undecaprenyl-diphospho-N-acetylmuramoyl-(N-acetylglucosamine)-L-alanyl-gamma-D-glutamyl-L-lysyl-D-alanyl-D-alanine + Undecaprenyl-diphospho-N-acetylmuramoyl--N-acetylglucosamine-L-ala-D-glu-meso-2-6-diaminopimeloyl-D-ala-D-ala + 4 ATP + H2O => generic peptidoglycan (mass) + Bactoprenyl diphosphate + 0.5 D-Alanine + 4 ADP + 4 Phosphate  (cytosol)

107. Gram negative cell wall biosynthesis
   0.05 generic peptidoglycan (mass) + 2 lipopolysaccharide (Ecoli) => Cell Wall polymer  (cytosol)

108. myristoyl-UDP-glucosyltransferase (monoglucosyl)
   1,2-Diacyl-sn-glycerol ditetradecanoyl + UDP-glucose <=> UDP + Monoglucosyl-1,2 dimyristoylglycerol  (cytosol)

109. myristoyl-UDP-glucosyltransferase (diglucosyl)
   UDP-glucose + Monoglucosyl-1,2 dimyristoylglycerol <=> UDP + Diglucosyl-1,2 dimyristoylglycerol  (cytosol)

110. 5',5'''-P-1,P-4-tetraphosphate phosphorylase
   ADP + GTP + H+ <=> H2O + Phosphate + AppppA  (cytosol)

111. Glycerol-3-Phosphate: Acyl-Coa Acyltransferase (16:0), EC 2.3.1.15
   H+ + Glycerol-3-phosphate + Palmitoyl-CoA <=> CoA + 1-hexadecanoyl-sn-glycerol 3-phosphate  (cytosol)

112. Decaprenyl diphosphate synthase
   7 Isopentenyldiphosphate + Farnesyldiphosphate <=> (E,E,E,E,E,E,E,Z,Z) Decaprenyl diphosphate + 7 PPi + 7 H+  (cytosol)

113. rxn47401_c
   GTP + H+ + dTMP <=> GDP + dTDP  (cytosol)

114. AcylCarrierProteinSynthase
   H2O + CoA => Adenosine 3-5-bisphosphate + 2 H+ + Phosphopantetheine  (cytosol)

115. 3'(2'),5'-BISPHOSPHATE-NUCLEOTIDASE-RXN, EC 3.1.3.7
   Adenosine 3-5-bisphosphate + H2O => Phosphate + AMP  (cytosol)
   Genes: kst:KSMBR1_2007 or dat:HRM2_10850 or peo:AS203_08690

116. Lipopolysaccharide synthesis (Ecoli)
   2 UDP-glucose + 4 H+ + 2 CDPethanolamine + 3 CMP-KDO + kdo2-lipid a + 3 ADP-L-glycero-D-manno-heptose <=> lipopolysaccharide (Ecoli) + 3 ADP + 2 UDP + 3 CMP + 2 CDP  (cytosol)

117. palmitoyl-UDP-glucosyltransferase (monoglucosyl)
   UDP-glucose + 1,2-Diacyl-sn-glycerol dihexadecanoyl <=> UDP + Monoglucosyl-1,2 dipalmitoylglycerol  (cytosol)

118. palmitoyl-UDP-glucosyltransferase (diglucosyl)
   UDP-glucose + Monoglucosyl-1,2 dipalmitoylglycerol <=> UDP + Diglucosyl-1,2 dipalmitoylglycerol  (cytosol)

119. Hydrogen selenide:NADP+ oxidoreductase, EC 1.8.1.2
   3 H2O + 3 NADPH + Selenide <=> 3 NADP + 10 H+ + Selenite  (cytosol)

120. Cyanoglycoside glucohydrolase, EC 3.2.1.21
   Cyanoglycoside + H2O <=> Cyanohydrin + D-Glucose  (cytosol)
   Genes: bvs:BARVI_10635 or boa:Bovatus_04381 or bcel:BcellWH2_04481 or bun:Bun01g_04100 or pru:PRU_1956 or pary:A4V02_09075

121. UDPglucose:(S)-4-hydroxymandelonitrile beta-D-glucosyltransferase, EC 2.4.1.178, 2.4.1.63, 2.4.1.85
   UDP-glucose + Cyanohydrin <=> Cyanoglycoside + UDP  (cytosol)

122. UDP-N-acetyl-D-glucosamine:protein-O-beta-N-acetyl-D-glucosaminyl transferase, EC 2.4.1.255
   [Protein]-L-serine + UDP-N-acetylglucosamine <=> [Protein]-3-O-(N-acetyl-D-glucosaminyl)-L-serine + UDP  (cytosol)
   Genes: mana:MAMMFC1_02625

123. [protein]-3-O-(N-acetyl-D-glucosaminyl)-L-serine N-acetylglucosaminyl hydrolase, EC 3.2.1.169
   [Protein]-3-O-(N-acetyl-D-glucosaminyl)-L-serine + H2O <=> [Protein]-L-serine + N-Acetyl-D-glucosamine  (cytosol)